Nicotinate and nicotinamide metabolism in Tropheryma whipplei TW08/27
Subsystem of 218496.4 (emmamglass/ProbioticsAndWomensHealth), a genome-scale metabolic model of Tropheryma whipplei TW08/27. It holds 9 reactions and 6 genes.
The model file names no subsystems; reactions are grouped by the subsystem or pathway that their identifiers have in BiGG, VMH, KEGG or MetaCyc, so a group may be only a fragment of its pathway.
Identifiers like tws:TW296 are KEGG genes, often of other species, which seem to stand in for this genome's matching genes.

1. Atp:Nicotinamide-Nucleotide Adenylyltransferase, Nucleus (rxn35311_c), EC 2.7.7.1, 2.7.7.18
   Nicotinamide ribonucleotide + ATP <=> NAD + PPi  (cytosol)
   Genes: tws:TW296

2. Atp:Nicotinamide-Nucleotide Adenylyltransferase, Nucleus (rxn35310_c), EC 2.7.7.1, 2.7.7.18
   Nicotinate ribonucleotide + ATP => Deamido-NAD + PPi  (cytosol)
   Genes: tws:TW296

3. Nad(+) Synthetase (rxn32216_c), EC 6.3.1.5, 6.3.5.1
   ATP + NH3 + Deamido-NAD => NAD + PPi + AMP + 2 H+  (cytosol)
   Genes: tws:TW365

4. Nicotinamide ribonucleotide phosphohydrolase (rxn30860_c), EC 3.1.3.5
   H2O + Nicotinamide ribonucleotide <=> Phosphate + N-Ribosylnicotinamide  (cytosol)
   Genes: bih:BIP78_1623

5. N-Ribosylnicotinamide:orthophosphate ribosyltransferase (rxn01646_c), EC 2.4.2.1
   N-Ribosylnicotinamide + Phosphate <=> H+ + Nicotinamide + Ribose 1-phosphate  (cytosol)
   Genes: twh:TWT_018

6. Nicotinamidase (rxn38280_c), EC 3.5.1.19, 3.5.1.4
   Nicotinamide + H2O <=> Niacin + NH3  (cytosol)
   Genes: twh:TWT_692

7. Nicotinate D-ribonucleoside:orthophosphate ribosyltransferase (rxn01647_c), EC 2.4.2.1
   Nicotinate D-ribonucleoside + Phosphate <=> H+ + Niacin + Ribose 1-phosphate  (cytosol)
   Genes: twh:TWT_018

8. Nicotinate D-ribonucleotide phosphohydrolase (rxn02400_c), EC 3.1.3.5
   H2O + Nicotinate ribonucleotide => Phosphate + Nicotinate D-ribonucleoside  (cytosol)
   Genes: bih:BIP78_1623

9. Rxnbwi-19.X (rxn38696_c), EC 2.7.1.23
   ATP + NAD <=> NADP + ADP + H+  (cytosol)
   Genes: tws:TW112